Pathway: Biosynthesis of various antibiotics - Staphylococcus aureus RF122
KEGG pathway sab00998
Organism: Staphylococcus aureus RF122 (Prokaryotes > Bacteria > Bacilli > Staphylococcus)
Genes are placed on KEGG's reference pathway by orthology. The organism may not use every step.
Class: Metabolism > Biosynthesis of other secondary metabolites

Reactions:
- Anthraniloyl-CoA => 2-Methylquinolin-4-ol. Anthraniloyl-CoA + 2 Malonyl-CoA <=> 2-Methylquinolin-4-ol + 3 CO2 + 3 CoA (R12049, EC 2.3.1.-). Catalysed by acyl carrier protein: acpP (SAB1096).
- O-Phospho-L-serine => N-[(2S)-2-Amino-2-carboxyethyl]-L-glutamate. O-Phospho-L-serine + L-Glutamate <=> N-[(2S)-2-Amino-2-carboxyethyl]-L-glutamate + Orthophosphate (R11705, EC 2.5.1.140). Catalysed by N-(2-amino-2-carboxyethyl)-L-glutamate synthase: SAB0055.
- N-[(2S)-2-Amino-2-carboxyethyl]-L-glutamate => L-2,3-Diaminopropanoate. N-[(2S)-2-Amino-2-carboxyethyl]-L-glutamate + NAD+ + H2O <=> 2-Oxoglutarate + L-2,3-Diaminopropanoate + NADH + H+ (R11655, EC 1.5.1.51). Catalysed by N-[(2S)-2-amino-2-carboxyethyl]-L-glutamate dehydrogenase: SAB0056.
